A KEGG organism pathway
Organism: Bacillus cereus AH187 (Prokaryotes > Bacteria > Bacilli > Bacillus)
Projected from a reference pathway through KEGG orthologs, so not all of it need apply to this organism.
Only part of this genome's gene assignments is listed here. (part 1 of 2)

[Reaction sequence 1]
(1) Malonyl-[acyl-carrier protein] => Malonyl-[acp] methyl ester. S-Adenosyl-L-methionine + Malonyl-[acyl-carrier protein] <=> S-Adenosyl-L-homocysteine + Malonyl-[acp] methyl ester (R09543, EC 2.1.1.197). Catalysed by malonyl-CoA O-methyltransferase: BCAH187_A4249.
(2) Malonyl-[acp] methyl ester => 3-Ketoglutaryl-[acp] methyl ester. Malonyl-[acp] methyl ester + Malonyl-[acyl-carrier protein] <=> 3-Ketoglutaryl-[acp] methyl ester + CO2 + Acyl-carrier protein (R10115, EC 2.3.1.179). Catalysed by 3-oxoacyl-[acyl-carrier-protein] synthase II: fabF (BCAH187_A1333).
(3) 3-Ketoglutaryl-[acp] methyl ester => 3-Hydroxyglutaryl-[acp] methyl ester. 3-Ketoglutaryl-[acp] methyl ester + NADPH + H+ <=> 3-Hydroxyglutaryl-[acp] methyl ester + NADP+ (R10116, EC 1.1.1.100). Catalysed by 3-oxoacyl-[acyl-carrier protein] reductase: BCAH187_A0216, BCAH187_A3239, BCAH187_A3363, BCAH187_A3420, BCAH187_A3580, BCAH187_A3833, fabG (BCAH187_A3899), BCAH187_A4753.
(4) 3-Hydroxyglutaryl-[acp] methyl ester => Enoylglutaryl-[acp] methyl ester. 3-Hydroxyglutaryl-[acp] methyl ester <=> Enoylglutaryl-[acp] methyl ester + H2O (R10117, EC 4.2.1.59). Catalysed by 3-hydroxyacyl-[acyl-carrier-protein] dehydratase: BCAH187_A2949, fabZ (BCAH187_A5454).
(5) Enoylglutaryl-[acp] methyl ester => Glutaryl-[acp] methyl ester. Enoylglutaryl-[acp] methyl ester + NADPH + H+ <=> Glutaryl-[acp] methyl ester + NADP+ (R10118, EC 1.3.1.10). Catalysed by enoyl-[acyl-carrier protein] reductase I: fabI (BCAH187_A1377).
(6) Glutaryl-[acp] methyl ester => 3-Ketopimeloyl-[acp] methyl ester. Glutaryl-[acp] methyl ester + Malonyl-[acyl-carrier protein] <=> 3-Ketopimeloyl-[acp] methyl ester + CO2 + Acyl-carrier protein (R10119, EC 2.3.1.179). Catalysed by 3-oxoacyl-[acyl-carrier-protein] synthase II: fabF.
(7) 3-Ketopimeloyl-[acp] methyl ester => 3-Hydroxypimeloyl-[acp] methyl ester. 3-Ketopimeloyl-[acp] methyl ester + NADPH + H+ <=> 3-Hydroxypimeloyl-[acp] methyl ester + NADP+ (R10120, EC 1.1.1.100). Catalysed by 3-oxoacyl-[acyl-carrier protein] reductase: BCAH187_A0216, BCAH187_A3239, BCAH187_A3363, BCAH187_A3420, BCAH187_A3580, BCAH187_A3833, fabG, BCAH187_A4753.
(8) 3-Hydroxypimeloyl-[acp] methyl ester => Enoylpimeloyl-[acp] methyl ester. 3-Hydroxypimeloyl-[acp] methyl ester <=> Enoylpimeloyl-[acp] methyl ester + H2O (R10121, EC 4.2.1.59). Catalysed by 3-hydroxyacyl-[acyl-carrier-protein] dehydratase: BCAH187_A2949, fabZ.
(9) Enoylpimeloyl-[acp] methyl ester => Pimeloyl-[acyl-carrier protein] methyl ester. Enoylpimeloyl-[acp] methyl ester + NADPH + H+ <=> Pimeloyl-[acyl-carrier protein] methyl ester + NADP+ (R10122, EC 1.3.1.10). Catalysed by enoyl-[acyl-carrier protein] reductase I: fabI.
(10) Pimeloyl-[acyl-carrier protein] methyl ester => Pimeloyl-[acyl-carrier protein]. Pimeloyl-[acyl-carrier protein] methyl ester + H2O <=> Pimeloyl-[acyl-carrier protein] + Methanol (R09725, EC 3.1.1.85). Catalysed by pimeloyl-[acyl-carrier protein] methyl ester esterase: BCAH187_A4250.

[Reaction sequence 2]
(1) GTP => 2,5-Diamino-6-(5-phospho-D-ribosylamino)pyrimidin-4(3H)-one. GTP + 4 H2O <=> Formate + 2,5-Diamino-6-(5-phospho-D-ribosylamino)pyrimidin-4(3H)-one + 2 Orthophosphate (R00425, EC 3.5.4.25). Catalysed by 3,4-dihydroxy 2-butanone 4-phosphate synthase / GTP cyclohydrolase II: ribBA (BCAH187_A4245).
(2) 2,5-Diamino-6-(5-phospho-D-ribosylamino)pyrimidin-4(3H)-one => 5-Amino-6-(5'-phosphoribosylamino)uracil. 2,5-Diamino-6-(5-phospho-D-ribosylamino)pyrimidin-4(3H)-one + H2O <=> 5-Amino-6-(5'-phosphoribosylamino)uracil + Ammonia (R03459, EC 3.5.4.26). Catalysed by diaminohydroxyphosphoribosylaminopyrimidine deaminase / 5-amino-6-(5-phosphoribosylamino)uracil reductase: ribD (BCAH187_A4243).
(3) 5-Amino-6-(5'-phosphoribosylamino)uracil => 5-Amino-6-(5'-phospho-D-ribitylamino)uracil. 5-Amino-6-(5'-phospho-D-ribitylamino)uracil + NADP+ <=> 5-Amino-6-(5'-phosphoribosylamino)uracil + NADPH + H+ (R03458, EC 1.1.1.193). Catalysed by diaminohydroxyphosphoribosylaminopyrimidine deaminase / 5-amino-6-(5-phosphoribosylamino)uracil reductase: ribD.
(4) 5-Amino-6-(5'-phospho-D-ribitylamino)uracil => 5-Amino-6-(1-D-ribitylamino)uracil. 5-Amino-6-(5'-phospho-D-ribitylamino)uracil + H2O <=> 5-Amino-6-(1-D-ribitylamino)uracil + Orthophosphate (R07280, EC 3.1.3.104). Catalysed by 5-amino-6-(5-phospho-D-ribitylamino)uracil phosphatase: BCAH187_A1325.
(5) New starting compound: D-Ribulose 5-phosphate => L-3,4-Dihydroxybutan-2-one 4-phosphate. D-Ribulose 5-phosphate <=> L-3,4-Dihydroxybutan-2-one 4-phosphate + Formate (R07281, EC 4.1.99.12). Catalysed by 3,4-dihydroxy 2-butanone 4-phosphate synthase / GTP cyclohydrolase II: ribBA.
(6) 5-Amino-6-(1-D-ribitylamino)uracil + L-3,4-Dihydroxybutan-2-one 4-phosphate => 6,7-Dimethyl-8-(D-ribityl)lumazine. 5-Amino-6-(1-D-ribitylamino)uracil + L-3,4-Dihydroxybutan-2-one 4-phosphate <=> 6,7-Dimethyl-8-(D-ribityl)lumazine + 2 H2O + Orthophosphate (R04457, EC 2.5.1.78). Catalysed by 6,7-dimethyl-8-ribityllumazine synthase: ribH (BCAH187_A4246).
(7) 6,7-Dimethyl-8-(D-ribityl)lumazine => Riboflavin. 2 6,7-Dimethyl-8-(D-ribityl)lumazine <=> Riboflavin + 5-Amino-6-(1-D-ribitylamino)uracil (R00066, EC 2.5.1.9). Catalysed by riboflavin synthase: ribE (BCAH187_A4244).
(8) Riboflavin => FMN. ATP + Riboflavin <=> ADP + FMN (R00549, EC 2.7.1.26). Catalysed by riboflavin kinase / FMN adenylyltransferase: ribF (BCAH187_A3856).
(9) FMN => FAD. ATP + FMN <=> Diphosphate + FAD (R00161, EC 2.7.7.2). Catalysed by riboflavin kinase / FMN adenylyltransferase: ribF.

[Reaction sequence 3]
(1) Chorismate <=> Isochorismate (R01717, EC 5.4.4.2). Catalysed by menaquinone-specific isochorismate synthase: menF (BCAH187_A4998).
(2) Isochorismate => 2-Succinyl-5-enolpyruvyl-6-hydroxy-3-cyclohexene-1-carboxylate. Isochorismate + 2-Oxoglutarate <=> 2-Succinyl-5-enolpyruvyl-6-hydroxy-3-cyclohexene-1-carboxylate + CO2 (R08165, EC 2.2.1.9). Catalysed by 2-succinyl-5-enolpyruvyl-6-hydroxy-3-cyclohexene-1-carboxylate synthase: menD (BCAH187_A4997).
(3) 2-Succinyl-5-enolpyruvyl-6-hydroxy-3-cyclohexene-1-carboxylate => (1R,6R)-6-Hydroxy-2-succinylcyclohexa-2,4-diene-1-carboxylate. 2-Succinyl-5-enolpyruvyl-6-hydroxy-3-cyclohexene-1-carboxylate <=> (1R,6R)-6-Hydroxy-2-succinylcyclohexa-2,4-diene-1-carboxylate + Pyruvate (R08166, EC 4.2.99.20). Catalysed by 2-succinyl-6-hydroxy-2,4-cyclohexadiene-1-carboxylate synthase: BCAH187_A4996.
(4) (1R,6R)-6-Hydroxy-2-succinylcyclohexa-2,4-diene-1-carboxylate => 2-Succinylbenzoate. 2-Succinylbenzoate + H2O <=> (1R,6R)-6-Hydroxy-2-succinylcyclohexa-2,4-diene-1-carboxylate (R04031, EC 4.2.1.113). Catalysed by o-succinylbenzoate synthase: BCAH187_A4992.
(5) 2-Succinylbenzoate => 2-Succinylbenzoyl-CoA. ATP + 2-Succinylbenzoate + CoA <=> AMP + Diphosphate + 2-Succinylbenzoyl-CoA (R04030, EC 6.2.1.26). Catalysed by o-succinylbenzoate---CoA ligase: BCAH187_A4993.
(6) 2-Succinylbenzoyl-CoA => 1,4-Dihydroxy-2-naphthoyl-CoA. 2-Succinylbenzoyl-CoA <=> 1,4-Dihydroxy-2-naphthoyl-CoA + H2O (R07263, EC 4.1.3.36). Catalysed by naphthoate synthase: menB (BCAH187_A4995).
(7) 1,4-Dihydroxy-2-naphthoyl-CoA => 1,4-Dihydroxy-2-naphthoate. 1,4-Dihydroxy-2-naphthoyl-CoA + H2O <=> 1,4-Dihydroxy-2-naphthoate + CoA (R07262, EC 3.1.2.28). Catalysed by 1,4-dihydroxy-2-naphthoyl-CoA hydrolase: BCAH187_A5059.
(8) 1,4-Dihydroxy-2-naphthoate + all-trans-Polyprenyl diphosphate => Demethylmenaquinol. all-trans-Polyprenyl diphosphate + 1,4-Dihydroxy-2-naphthoate <=> Demethylmenaquinol + Diphosphate + CO2 (R10757, EC 2.5.1.74). Catalysed by 1,4-dihydroxy-2-naphthoate polyprenyltransferase: BCAH187_A3206, BCAH187_A4999.
(9) Demethylmenaquinol => Menaquinol. Demethylmenaquinol + S-Adenosyl-L-methionine <=> Menaquinol + S-Adenosyl-L-homocysteine (R09736, EC 2.1.1.163). Catalysed by demethylmenaquinone methyltransferase / 2-methoxy-6-polyprenyl-1,4-benzoquinol methylase: menG (BCAH187_A1676).

[Reaction sequence 4]
(1) L-Glutamyl-tRNA(Glu) => (S)-4-Amino-5-oxopentanoate. L-Glutamyl-tRNA(Glu) + NADPH + H+ <=> (S)-4-Amino-5-oxopentanoate + tRNA(Glu) + NADP+ (R04109, EC 1.2.1.70). Catalysed by glutamyl-tRNA reductase: hemA (BCAH187_A4602).
(2) (S)-4-Amino-5-oxopentanoate => 5-Aminolevulinate. 5-Aminolevulinate <=> (S)-4-Amino-5-oxopentanoate (R02272, EC 5.4.3.8). Catalysed by glutamate-1-semialdehyde 2,1-aminomutase: hemL1 (BCAH187_A0587), hemL2 (BCAH187_A4597).
(3) 5-Aminolevulinate => Porphobilinogen. 2 5-Aminolevulinate <=> Porphobilinogen + 2 H2O (R00036, EC 4.2.1.24). Catalysed by porphobilinogen synthase: hemB (BCAH187_A4598).
(4) Porphobilinogen => Hydroxymethylbilane. 4 Porphobilinogen + H2O <=> Hydroxymethylbilane + 4 Ammonia (R00084, EC 2.5.1.61). Catalysed by hydroxymethylbilane synthase: hemC (BCAH187_A4600).
(5) Hydroxymethylbilane => Uroporphyrinogen III. Hydroxymethylbilane <=> Uroporphyrinogen III + H2O (R03165, EC 4.2.1.75). Catalysed by uroporphyrinogen-III synthase: hemD (BCAH187_A4599); uroporphyrinogen III methyltransferase / synthase: BCAH187_A2291.
(6) Uroporphyrinogen III => Coproporphyrinogen III. Uroporphyrinogen III <=> Coproporphyrinogen III + 4 CO2 (R03197, EC 4.1.1.37). Catalysed by uroporphyrinogen decarboxylase: hemE (BCAH187_A1230).
(7) Coproporphyrinogen III => Coproporphyrin III. Coproporphyrinogen III + 3 Oxygen <=> Coproporphyrin III + 3 Hydrogen peroxide (R04178, EC 1.3.3.15). Catalysed by protoporphyrinogen/coproporphyrinogen III oxidase: hemY1 (BCAH187_A1232), hemY2 (BCAH187_A2517).
(8) Coproporphyrin III => Fe-coproporphyrin III. Fe-coproporphyrin III + 2 H+ <=> Coproporphyrin III + Fe2+ (R11329, EC 4.99.1.9). Catalysed by protoporphyrin/coproporphyrin ferrochelatase: hemH1 (BCAH187_A1231), hemH2 (BCAH187_A1311).
(9) Fe-coproporphyrin III => Heme. Fe-coproporphyrin III + 2 Hydrogen peroxide <=> Heme + 2 CO2 + 4 H2O (R11522, EC 1.3.98.5). Catalysed by hydrogen peroxide-dependent heme synthase: BCAH187_A5567.

[Reaction sequence 5 (genes listed for only part of it)]
(1) GTP => Formamidopyrimidine nucleoside triphosphate. GTP + H2O <=> Formamidopyrimidine nucleoside triphosphate (R00428, EC 3.5.4.16). Catalysed by GTP cyclohydrolase IA: mtrA (BCAH187_A1674).
(2) Formamidopyrimidine nucleoside triphosphate => 2,5-Diaminopyrimidine nucleoside triphosphate. Formamidopyrimidine nucleoside triphosphate + H2O <=> 2,5-Diaminopyrimidine nucleoside triphosphate + Formate (R05046, EC 3.5.4.16). Catalysed by GTP cyclohydrolase IA: mtrA.
(3) 2,5-Diaminopyrimidine nucleoside triphosphate <=> 2,5-Diamino-6-(5'-triphosphoryl-3',4'-trihydroxy-2'-oxopentyl)-amino-4-oxopyrimidine (R05048, EC 3.5.4.16). Catalysed by GTP cyclohydrolase IA: mtrA.
(4) 2,5-Diamino-6-(5'-triphosphoryl-3',4'-trihydroxy-2'-oxopentyl)-amino-4-oxopyrimidine => 7,8-Dihydroneopterin 3'-triphosphate. 7,8-Dihydroneopterin 3'-triphosphate + H2O <=> 2,5-Diamino-6-(5'-triphosphoryl-3',4'-trihydroxy-2'-oxopentyl)-amino-4-oxopyrimidine (R04639, EC 3.5.4.16). Catalysed by GTP cyclohydrolase IA: mtrA.
(5) 7,8-Dihydroneopterin 3'-triphosphate => Dihydroneopterin phosphate. 7,8-Dihydroneopterin 3'-triphosphate + H2O <=> Dihydroneopterin phosphate + Diphosphate (R04638, EC 3.6.1.67). Catalysed by dihydroneopterin triphosphate diphosphatase: BCAH187_A2776.
(6) Dihydroneopterin phosphate => 7,8-Dihydroneopterin. Reaction R04621.
Alternative to steps 5-6: 7,8-Dihydroneopterin 3'-triphosphate => 7,8-Dihydroneopterin. 7,8-Dihydroneopterin 3'-triphosphate + 3 H2O <=> 7,8-Dihydroneopterin + 3 Orthophosphate (R04620, EC 3.1.3.1). Catalysed by alkaline phosphatase: BCAH187_A3036, BCAH187_A4478.
(7) 7,8-Dihydroneopterin => 6-(Hydroxymethyl)-7,8-dihydropterin. 7,8-Dihydroneopterin <=> Glycolaldehyde + 6-(Hydroxymethyl)-7,8-dihydropterin (R03504, EC 4.1.2.25). Catalysed by 7,8-dihydroneopterin aldolase/epimerase/oxygenase: folB (BCAH187_A0084).
(8) 6-(Hydroxymethyl)-7,8-dihydropterin => 6-Hydroxymethyl-7,8-dihydropterin diphosphate. ATP + 6-(Hydroxymethyl)-7,8-dihydropterin <=> AMP + 6-Hydroxymethyl-7,8-dihydropterin diphosphate (R03503, EC 2.7.6.3). Catalysed by 2-amino-4-hydroxy-6-hydroxymethyldihydropteridine diphosphokinase: folK (BCAH187_A0085).
(9) From the product of step 7: 6-(Hydroxymethyl)-7,8-dihydropterin => Dihydropteroate. 6-(Hydroxymethyl)-7,8-dihydropterin + 4-Aminobenzoate <=> Dihydropteroate + H2O (R03066, EC 2.5.1.15). Catalysed by dihydropteroate synthase: folP (BCAH187_A0083).
(10) From the product of step 8: 6-Hydroxymethyl-7,8-dihydropterin diphosphate => Dihydropteroate. 6-Hydroxymethyl-7,8-dihydropterin diphosphate + 4-Aminobenzoate <=> Diphosphate + Dihydropteroate (R03067, EC 2.5.1.15). Catalysed by dihydropteroate synthase: folP.
(11) Dihydropteroate => Dihydrofolate. ATP + Dihydropteroate + L-Glutamate <=> ADP + Orthophosphate + Dihydrofolate (R02237, EC 6.3.2.12, 6.3.2.17). Catalysed by dihydrofolate synthase / folylpolyglutamate synthase: folC (BCAH187_A4590).
(12) Dihydrofolate <=> Tetrahydrofolate. Tetrahydrofolate + NAD+ <=> Dihydrofolate + NADH + H+ (R00936, EC 1.5.1.3). Catalysed by dihydrofolate reductase: dfrA (BCAH187_A2349). Alternatively: Tetrahydrofolate + NADP+ <=> Dihydrofolate + NADPH + H+ (R00939, EC 1.5.1.3). Catalysed by dihydrofolate reductase: dfrA.

[Reaction sequence 6]
(1) L-Glutamyl-tRNA(Glu) => (S)-4-Amino-5-oxopentanoate. Reaction R04109 (hemA), as in step 1 of reaction sequence 4.
(2) (S)-4-Amino-5-oxopentanoate => 5-Aminolevulinate. Reaction R02272 (hemL1, hemL2), as in step 2 of reaction sequence 4.
(3) 5-Aminolevulinate => Porphobilinogen. Reaction R00036 (hemB), as in step 3 of reaction sequence 4.
(4) Porphobilinogen => Hydroxymethylbilane. Reaction R00084 (hemC), as in step 4 of reaction sequence 4.
(5) Hydroxymethylbilane => Uroporphyrinogen III. Reaction R03165 (hemD, BCAH187_A2291), as in step 5 of reaction sequence 4.
(6) Uroporphyrinogen III => Precorrin 2. 2 S-Adenosyl-L-methionine + Uroporphyrinogen III <=> 2 S-Adenosyl-L-homocysteine + Precorrin 2 (R03194, EC 2.1.1.107). Catalysed by uroporphyrin-III C-methyltransferase: cysG (BCAH187_A1587); uroporphyrinogen III methyltransferase / synthase: BCAH187_A2291.
(7) Precorrin 2 => Sirohydrochlorin. Precorrin 2 + NAD+ <=> Sirohydrochlorin + NADH + H+ (R03947, EC 1.3.1.76). Catalysed by precorrin-2 dehydrogenase: BCAH187_A1589, BCAH187_A2289.
(8) Sirohydrochlorin => Siroheme. Siroheme + 2 H+ <=> Fe2+ + Sirohydrochlorin (R02864, EC 4.99.1.4). Catalysed by sirohydrochlorin ferrochelatase: BCAH187_A1588.

[Reaction sequence 7]
(1) UMP <=> UDP. ATP + UMP <=> ADP + UDP (R00158, EC 2.7.4.22). Catalysed by uridylate kinase: pyrH1 (BCAH187_A1919), pyrH2 (BCAH187_A3872).
(2) UDP <=> UTP. ATP + UDP <=> ADP + UTP (R00156, EC 2.7.4.6). Catalysed by nucleoside-diphosphate kinase: BCAH187_A1678.
(3) UTP => CTP. ATP + UTP + Ammonia <=> ADP + Orthophosphate + CTP (R00571, EC 6.3.4.2). Catalysed by CTP synthase: pyrG (BCAH187_A5516). Alternatively: ATP + UTP + L-Glutamine + H2O <=> ADP + Orthophosphate + CTP + L-Glutamate (R00573, EC 6.3.4.2). Catalysed by CTP synthase: pyrG.
(4) CTP <=> CDP. ATP + CDP <=> ADP + CTP (R00570, EC 2.7.4.6). Catalysed by nucleoside-diphosphate kinase: BCAH187_A1678.

[Reaction sequence 8]
(1) L-Aspartate => Iminoaspartate. L-Aspartate + Oxygen <=> Iminoaspartate + Hydrogen peroxide (R00481, EC 1.4.3.16). Catalysed by L-aspartate oxidase: nadB (BCAH187_A4563).
(2) Iminoaspartate => Quinolinate. Quinolinate + 2 H2O + Orthophosphate <=> Iminoaspartate + Glycerone phosphate (R04292, EC 2.5.1.72). Catalysed by quinolinate synthase: nadA (BCAH187_A4561).
(3) Quinolinate => Nicotinate D-ribonucleotide. Nicotinate D-ribonucleotide + Diphosphate + CO2 <=> Quinolinate + 5-Phospho-alpha-D-ribose 1-diphosphate (R03348, EC 2.4.2.19). Catalysed by nicotinate-nucleotide pyrophosphorylase (carboxylating): nadC (BCAH187_A4562).
(4) Nicotinate D-ribonucleotide => Deamino-NAD+. ATP + Nicotinate D-ribonucleotide <=> Diphosphate + Deamino-NAD+ (R03005, EC 2.7.7.18). Catalysed by nicotinate-nucleotide adenylyltransferase: nadD (BCAH187_A4465).
(5) Deamino-NAD+ => NAD+. ATP + Deamino-NAD+ + Ammonia <=> AMP + Diphosphate + NAD+ (R00189, EC 6.3.1.5). Catalysed by NAD+ synthase: nadE (BCAH187_A2095).

[Reaction sequence 9]
(1) L-Valine <=> 3-Methyl-2-oxobutanoic acid. L-Valine + 2-Oxoglutarate <=> 3-Methyl-2-oxobutanoic acid + L-Glutamate (R01214, EC 2.6.1.42). Catalysed by branched-chain amino acid aminotransferase: ilvE1 (BCAH187_A1555), ilvE2 (BCAH187_A1965).
(2) 3-Methyl-2-oxobutanoic acid => 2-Dehydropantoate. 5,10-Methylenetetrahydrofolate + 3-Methyl-2-oxobutanoic acid + H2O <=> Tetrahydrofolate + 2-Dehydropantoate (R01226, EC 2.1.2.11). Catalysed by 3-methyl-2-oxobutanoate hydroxymethyltransferase: panB (BCAH187_A1706).
(3) 2-Dehydropantoate => (R)-Pantoate. (R)-Pantoate + NADP+ <=> 2-Dehydropantoate + NADPH + H+ (R02472, EC 1.1.1.169). Catalysed by 2-dehydropantoate 2-reductase: panE1 (BCAH187_A1991), panE2 (BCAH187_A3973).
(4) New starting compound: L-Aspartate => beta-Alanine. L-Aspartate <=> beta-Alanine + CO2 (R00489, EC 4.1.1.11). Catalysed by aspartate 1-decarboxylase: panD (BCAH187_A1708).
(5) (R)-Pantoate + beta-Alanine => Pantothenate. ATP + (R)-Pantoate + beta-Alanine <=> AMP + Diphosphate + Pantothenate (R02473, EC 6.3.2.1). Catalysed by pantoate--beta-alanine ligase: panC (BCAH187_A1707).

[Reaction sequence 10]
(1) Pantothenate => D-4'-Phosphopantothenate. ATP + Pantothenate <=> ADP + D-4'-Phosphopantothenate (R03018, EC 2.7.1.33). Catalysed by type III pantothenate kinase: coaX (BCAH187_A0077); type II pantothenate kinase: coaA (BCAH187_A2950).
(2) D-4'-Phosphopantothenate => (R)-4'-Phosphopantothenoyl-L-cysteine. CTP + D-4'-Phosphopantothenate + L-Cysteine <=> CMP + Diphosphate + (R)-4'-Phosphopantothenoyl-L-cysteine (R04231, EC 6.3.2.5). Catalysed by phosphopantothenoylcysteine decarboxylase / phosphopantothenate---cysteine ligase: coaBC (BCAH187_A3917).
(3) (R)-4'-Phosphopantothenoyl-L-cysteine => Pantetheine 4'-phosphate. (R)-4'-Phosphopantothenoyl-L-cysteine <=> Pantetheine 4'-phosphate + CO2 (R03269, EC 4.1.1.36). Catalysed by phosphopantothenoylcysteine decarboxylase / phosphopantothenate---cysteine ligase: coaBC.
(4) Pantetheine 4'-phosphate => Dephospho-CoA. ATP + Pantetheine 4'-phosphate <=> Diphosphate + Dephospho-CoA (R03035, EC 2.7.7.3). Catalysed by pantetheine-phosphate adenylyltransferase: coaD (BCAH187_A4041).
(5) Dephospho-CoA => CoA. ATP + Dephospho-CoA <=> ADP + CoA (R00130, EC 2.7.1.24). Catalysed by dephospho-CoA kinase: BCAH187_A4709.

[Reaction sequence 11]
(1) Pimeloyl-[acyl-carrier protein] => 8-Amino-7-oxononanoate. Pimeloyl-[acyl-carrier protein] + L-Alanine <=> 8-Amino-7-oxononanoate + Acyl-carrier protein + CO2 (R10124, EC 2.3.1.47). Catalysed by 8-amino-7-oxononanoate synthase: bioF (BCAH187_A4251).
(2) New starting compound: Pimeloyl-CoA => 8-Amino-7-oxononanoate. Pimeloyl-CoA + L-Alanine <=> 8-Amino-7-oxononanoate + CoA + CO2 (R03210, EC 2.3.1.47). Catalysed by 8-amino-7-oxononanoate synthase: bioF.
(3) 8-Amino-7-oxononanoate => 7,8-Diaminononanoate. S-Adenosyl-L-methionine + 8-Amino-7-oxononanoate <=> S-Adenosyl-4-methylthio-2-oxobutanoate + 7,8-Diaminononanoate (R03231, EC 2.6.1.62). Catalysed by adenosylmethionine---8-amino-7-oxononanoate aminotransferase: bioA (BCAH187_A4253).
(4) 7,8-Diaminononanoate => Dethiobiotin. ATP + 7,8-Diaminononanoate + CO2 <=> ADP + Orthophosphate + Dethiobiotin (R03182, EC 6.3.3.3). Catalysed by dethiobiotin synthetase: bioD (BCAH187_A4252).
(5) Dethiobiotin => Biotin. Dethiobiotin + Sulfur donor + 2 S-Adenosyl-L-methionine + 2 e- + 2 H+ <=> Biotin + 2 L-Methionine + 2 5'-Deoxyadenosine (R01078, EC 2.8.1.6). Catalysed by biotin synthase: bioB (BCAH187_A4248).

[Reaction sequence 12]
(1) GTP => (8S)-3',8-Cyclo-7,8-dihydroguanosine 5'-triphosphate. GTP + S-Adenosyl-L-methionine + Reduced acceptor <=> (8S)-3',8-Cyclo-7,8-dihydroguanosine 5'-triphosphate + 5'-Deoxyadenosine + L-Methionine + Acceptor (R09394, EC 4.1.99.22). Catalysed by GTP 3',8-cyclase: narA1 (BCAH187_A2280), narA2 (BCAH187_A3594), BCAH187_A4861.
(2) (8S)-3',8-Cyclo-7,8-dihydroguanosine 5'-triphosphate => Precursor Z. (8S)-3',8-Cyclo-7,8-dihydroguanosine 5'-triphosphate + H2O <=> Precursor Z + Diphosphate (R11372, EC 4.6.1.17). Catalysed by cyclic pyranopterin monophosphate synthase: moaC (BCAH187_A4859).

The pathway described above: Biosynthesis of cofactors - Bacillus cereus AH187
KEGG pathway bcr01240
Class: Pathway map
